Organism: Saccharomyces cerevisiae S288C
Source: YMDB

Proteins
Probable 1-acyl-sn-glycerol-3-phosphate acyltransferase (SLC1, YDL052C, P33333); Glycerol-3-phosphate O-acyltransferase 1 (GPT1, YBL011W, P32784); Glycerol-3-phosphate O-acyltransferase 2 (GPT2, YKR067W, P36148); Lysophospholipid acyltransferase (ALE1, YOR175C, Q08548); CDP-diacylglycerol--glycerol-3-phosphate 3-phosphatidyltransferase (PGS1, YCL004W, P25578); Phosphatidate cytidylyltransferase (CDS1, YBR029C, P38221); Cardiolipin synthase (CRD1, YDL142C, Q07560); Lipase 5 (TGL5, YOR081C, Q12043); Lipase 4 (TGL4, YKR089C, P36165); Phosphatidylglycerophosphatase GEP4, mitochondrial (GEP4, YHR100C, P38812); Taz1p (N1NWI7); Cld1p (N1P9W4); Mitochondrial distribution and morphology protein 35 (MDM35, YKL053C-A, O60200); Mitochondrial distribution and morphology protein 10 (MDM10, YAL010C, P18409); Maintenance of mitochondrial morphology protein 1 (MMM1, YLL006W, P41800); Mitochondrial distribution and morphology protein 34 (MDM34, YGL219C, P53083); Phosphatidate cytidylyltransferase, mitochondrial (TAM41, YGR046W, P53230); Protein UPS1, mitochondrial (UPS1, YLR193C, Q05776); Lysophosphatidic acid:oleoyl-CoA acyltransferase 1 (LOA1, YPR139C, Q06508); Mitochondrial distribution and morphology protein 12 (MDM12, YOL009C, Q92328)

Metabolites
Coenzyme A; Glycerol 3-phosphate; Pyrophosphate; LPA(16:0/0:0); Cytidine triphosphate; Palmityl-CoA; Dihydroxyacetone phosphate; Cytidine monophosphate; NADPH; NADP; hexadec-2-enoyl-CoA; palmitoyl-CoA; hydron; water; phosphate; PA(16:0/16:1(9Z)); CL(14:0/15:0/15:1(9Z)/28:1(11Z)); 1-MLCL(0:0/14:0/15:0/15:1(9Z)); 2-MLCL(14:0/15:0/15:1(9Z)/0:0); CDP-DG(14:0/15:0); CDP-DG(15:1(9Z)/28:1(11Z)); PA(14:0/15:0); PGP(14:0/15:0); PG(14:0/15:0); Glycerone phosphate

Reactions of these enzymes among the pathway's metabolites
1. PA(14:0/15:0) + Hydrogen Ion + Cytidine triphosphate => Pyrophosphate + CDP-DG(14:0/15:0); enzyme: Phosphatidate cytidylyltransferase (CDS1), Phosphatidate cytidylyltransferase, mitochondrial (TAM41)
2. CDP-DG(14:0/15:0) + Glycerol 3-phosphate => PGP(14:0/15:0) + Hydrogen Ion + Cytidine monophosphate; enzyme: CDP-diacylglycerol--glycerol-3-phosphate 3-phosphatidyltransferase (PGS1)
3. PGP(14:0/15:0) + Water => Phosphate + PG(14:0/15:0); enzyme: Phosphatidylglycerophosphatase GEP4, mitochondrial (GEP4)
4. PG(14:0/15:0) + CDP-DG(15:1(9Z)/28:1(11Z)) => Cytidine monophosphate + Hydrogen Ion + CL(14:0/15:0/15:1(9Z)/28:1(11Z)); enzyme: Cardiolipin synthase (CRD1)
5. CL(14:0/15:0/15:1(9Z)/28:1(11Z)) => 1-MLCL(0:0/14:0/15:0/15:1(9Z)); enzyme: Cld1p (N1P9W4)
6. 2-MLCL(14:0/15:0/15:1(9Z)/0:0) => CL(14:0/15:0/15:1(9Z)/28:1(11Z)); enzyme: Taz1p (N1NWI7)

Pathway: Cardiolipin Biosynthesis CL(14:0/15:0/15:1(9Z)/28:1(11Z)) (PW008734)